RNA degradation - Clostridium sp. SY8519
KEGG pathway cls03018
Organism: Clostridium sp. SY8519 (Prokaryotes > Bacteria > Clostridia > Clostridium)
Genes are placed on KEGG's reference pathway by orthology. The organism may not use every step.
Only part of this genome's gene assignments is listed here.
Class: Genetic Information Processing > Folding, sorting and degradation

## Genes
CXIVA_05280: hypothetical protein [K00850; EC 2.7.1.11]
Ppk (CXIVA_19090): polyphosphate kinase [K00937; EC 2.7.4.1]
CXIVA_23310: hypothetical protein [K00962; EC 2.7.7.8]
CXIVA_04670: hypothetical protein [K01689; EC 4.2.1.11]
CXIVA_02690: hypothetical protein [K04077; EC 5.6.1.7]
VacB (CXIVA_17620): exoribonuclease [K12573; EC 3.1.13.1]
CXIVA_24500: hypothetical protein [K18682; EC 3.1.-.-]
